# Microbial metabolism in diverse environments - Glutamicibacter creatinolyticus (part 2 of 2)
KEGG pathway gcr01120
Organism: Glutamicibacter creatinolyticus (Prokaryotes > Bacteria > Actinomycetota > Glutamicibacter)
Derived from the reference map by orthology, which does not show that the pathway is active here.

[Further reactions]
  5-Aminolevulinate <=> Porphobilinogen. 2 5-Aminolevulinate <=> Porphobilinogen + 2 H2O (R00036, EC 4.2.1.24). Catalysed by porphobilinogen synthase: hemB (GcLGCM259_1914).
  Porphobilinogen <=> Hydroxymethylbilane. 4 Porphobilinogen + H2O <=> Hydroxymethylbilane + 4 Ammonia (R00084, EC 2.5.1.61). Catalysed by hydroxymethylbilane synthase: hemC (GcLGCM259_1916).
  Hydroxymethylbilane <=> Uroporphyrinogen III. Hydroxymethylbilane <=> Uroporphyrinogen III + H2O (R03165, EC 4.2.1.75). Catalysed by uroporphyrinogen-III synthase: GcLGCM259_1915.
  Uroporphyrinogen III <=> Precorrin 2. 2 S-Adenosyl-L-methionine + Uroporphyrinogen III <=> 2 S-Adenosyl-L-homocysteine + Precorrin 2 (R03194, EC 2.1.1.107). Catalysed by uroporphyrin-III C-methyltransferase: cobA (GcLGCM259_1613).
  Isocitrate <=> Glyoxylate. Isocitrate <=> Succinate + Glyoxylate (R00479, EC 4.1.3.1). Catalysed by isocitrate/methylisocitrate lyase: icl.
  3-Phospho-D-glycerate <=> 3-Phosphonooxypyruvate. 3-Phospho-D-glycerate + NAD+ <=> 3-Phosphonooxypyruvate + NADH + H+ (R01513, EC 1.1.1.95). Catalysed by D-3-phosphoglycerate dehydrogenase / 2-oxoglutarate reductase: GcLGCM259_1189.
  D-Fructose 6-phosphate <=> D-Fructose 1,6-bisphosphate. Diphosphate + D-Fructose 6-phosphate <=> Orthophosphate + D-Fructose 1,6-bisphosphate (R00764, EC 2.7.1.90). Catalysed by ATP-dependent phosphofructokinase / diphosphate-dependent phosphofructokinase: GcLGCM259_2110.
  D-Ribose 5-phosphate <=> 5-Phospho-alpha-D-ribose 1-diphosphate. ATP + D-Ribose 5-phosphate <=> AMP + 5-Phospho-alpha-D-ribose 1-diphosphate (R01049, EC 2.7.6.1). Catalysed by ribose-phosphate pyrophosphokinase: prs (GcLGCM259_0644).
  L-Serine <=> O-Acetyl-L-serine. L-Serine + Acetyl-CoA <=> O-Acetyl-L-serine + CoA (R00586, EC 2.3.1.30). Catalysed by serine O-acetyltransferase: cysE (GcLGCM259_1341).
  Hydrogen sulfide + O-Acetyl-L-serine <=> Acetate + L-Cysteine. O-Acetyl-L-serine + Hydrogen sulfide <=> L-Cysteine + Acetate (R00897, EC 2.5.1.47). Catalysed by cysteine synthase: GcLGCM259_1342, GcLGCM259_1559.
  L-Serine <=> 5,10-Methylenetetrahydromethanopterin. L-Serine + 5,6,7,8-Tetrahydromethanopterin <=> 5,10-Methylenetetrahydromethanopterin + Glycine + H2O (R09099, EC 2.1.2.1). Catalysed by glycine hydroxymethyltransferase: GcLGCM259_2770, GcLGCM259_2917.
  2-Phospho-D-glycerate <=> 3-Phospho-D-glycerate (R01518, EC 5.4.2.11). Catalysed by 2,3-bisphosphoglycerate-dependent phosphoglycerate mutase: gpmA_2 (GcLGCM259_0414).
  alpha-D-Glucose 6-phosphate <=> beta-D-Fructose 6-phosphate (R02740, EC 5.3.1.9). Catalysed by glucose-6-phosphate isomerase: pgi.
  Maleylpyruvate <=> 3-Fumarylpyruvate (R03868, EC 5.2.1.4). Catalysed by maleylpyruvate isomerase: GcLGCM259_0935.
  Phenol <=> Catechol. Phenol + Oxygen + NADPH + H+ <=> Catechol + NADP+ + H2O (R00815, EC 1.14.13.7). Catalysed by phenol 2-monooxygenase (NADPH): GcLGCM259_0971.
  3,4-Dihydroxybenzoate <=> 3-Carboxy-cis,cis-muconate. 3,4-Dihydroxybenzoate + Oxygen <=> 3-Carboxy-cis,cis-muconate (R01631, EC 1.13.11.3). Catalysed by protocatechuate 3,4-dioxygenase, alpha subunit: GcLGCM259_0339; protocatechuate 3,4-dioxygenase, beta subunit: pcaH (GcLGCM259_0340).
  Formate <=> CO2. Formate + NAD+ <=> H+ + CO2 + NADH (R00519, EC 1.17.1.9). Catalysed by formate dehydrogenase major subunit: GcLGCM259_0429, fdnG (GcLGCM259_0430); formate dehydrogenase iron-sulfur subunit: fdnH (GcLGCM259_0431).
  4-Hydroxybenzoate <=> 3,4-Dihydroxybenzoate. 4-Hydroxybenzoate + Oxygen + NADPH + H+ <=> 3,4-Dihydroxybenzoate + NADP+ + H2O (R01298, EC 1.14.13.2). Catalysed by p-hydroxybenzoate 3-monooxygenase: GcLGCM259_0341.
  2,3-Dihydroxytoluene <=> 2-Hydroxy-6-keto-2,4-heptadienoate. 2,3-Dihydroxytoluene + Oxygen <=> 2-Hydroxy-6-keto-2,4-heptadienoate (R04089, EC 1.13.11.2). Catalysed by catechol 2,3-dioxygenase: GcLGCM259_1270.
  Formaldehyde <=> Formate. Formaldehyde + NAD+ + H2O <=> Formate + NADH + H+ (R00604, EC 1.2.1.46). Catalysed by glutathione-independent formaldehyde dehydrogenase: fdhA (GcLGCM259_0221).
  3-Cresol <=> 2,3-Dihydroxytoluene. 3-Cresol + Oxygen + NADPH + H+ <=> 2,3-Dihydroxytoluene + NADP+ + H2O (R03566, EC 1.14.13.7). Catalysed by phenol 2-monooxygenase (NADPH): GcLGCM259_0971.
  D-Gluconic acid <=> 6-Phospho-D-gluconate. ATP + D-Gluconic acid <=> ADP + 6-Phospho-D-gluconate (R01737, EC 2.7.1.12). Catalysed by gluconokinase: GcLGCM259_1332.
  L-Aspartate 4-semialdehyde <=> (2S,4S)-4-Hydroxy-2,3,4,5-tetrahydrodipicolinate. L-Aspartate 4-semialdehyde + Pyruvate <=> (2S,4S)-4-Hydroxy-2,3,4,5-tetrahydrodipicolinate + H2O (R10147, EC 4.3.3.7). Catalysed by 4-hydroxy-tetrahydrodipicolinate synthase: dapA (GcLGCM259_0877), GcLGCM259_2854.
  L-2,4-Diaminobutanoate <=> 1,3-Diaminopropane. L-2,4-Diaminobutanoate <=> 1,3-Diaminopropane + CO2 (R07650, EC 4.1.1.86). Catalysed by L-2,4-diaminobutyrate decarboxylase: GcLGCM259_0752.
  2-Oxohept-3-enedioate <=> 2,4-Dihydroxyhept-2-enedioate. 2-Oxohept-3-enedioate + H2O <=> 2,4-Dihydroxyhept-2-enedioate (R04132, EC 4.2.1.-). Catalysed by 2-oxo-hept-3-ene-1,7-dioate hydratase: GcLGCM259_0520.
  3-Oxopimeloyl-CoA <=> Glutaryl-CoA. 3-Oxopimeloyl-CoA + CoA <=> Glutaryl-CoA + Acetyl-CoA (R05586, EC 2.3.1.16). Catalysed by acetyl-CoA acyltransferase: GcLGCM259_1761.
  Xanthine <=> Urate. Xanthine + NAD+ + H2O <=> Urate + NADH + H+ (R02103, EC 1.17.1.4). Catalysed by xanthine dehydrogenase YagR molybdenum-binding subunit: xdhA_1 (GcLGCM259_1981); xanthine dehydrogenase YagS FAD-binding subunit: GcLGCM259_1980; xanthine dehydrogenase small subunit: GcLGCM259_2529; xanthine dehydrogenase large subunit: GcLGCM259_2528; xanthine dehydrogenase YagT iron-sulfur-binding subunit: GcLGCM259_1979.
  Urate <=> 5-Hydroxyisourate. Urate + Oxygen + H2O <=> 5-Hydroxyisourate + Hydrogen peroxide (R02106, EC 1.7.3.3). Catalysed by urate oxidase: GcLGCM259_2798.
  5-Hydroxyisourate <=> 5-Hydroxy-2-oxo-4-ureido-2,5-dihydro-1H-imidazole-5-carboxylate. 5-Hydroxyisourate + H2O <=> 5-Hydroxy-2-oxo-4-ureido-2,5-dihydro-1H-imidazole-5-carboxylate (R06601, EC 3.5.2.17). Catalysed by 5-hydroxyisourate hydrolase: GcLGCM259_2797.
  5-Hydroxy-2-oxo-4-ureido-2,5-dihydro-1H-imidazole-5-carboxylate <=> (S)-Allantoin. 5-Hydroxy-2-oxo-4-ureido-2,5-dihydro-1H-imidazole-5-carboxylate <=> (S)-Allantoin + CO2 (R06604, EC 4.1.1.97). Catalysed by 2-oxo-4-hydroxy-4-carboxy-5-ureidoimidazoline decarboxylase: GcLGCM259_2796.
  (S)-Allantoin <=> Allantoate. (S)-Allantoin + H2O <=> Allantoate (R02425, EC 3.5.2.5). Catalysed by allantoinase: allB (GcLGCM259_2697).
  Ammonia <=> L-Glutamine. ATP + L-Glutamate + Ammonia <=> ADP + Orthophosphate + L-Glutamine (R00253, EC 6.3.1.2). Catalysed by glutamine synthetase: glnA_1 (GcLGCM259_1823), GcLGCM259_1826.
  (S)-Ureidoglycine <=> (S)-Ureidoglycolate. (S)-Ureidoglycine + H2O <=> (S)-Ureidoglycolate + Ammonia (R05554, EC 3.5.3.26). Catalysed by (S)-ureidoglycine aminohydrolase: GcLGCM259_2809.
  (S)-Allantoin <=> (R)(-)-Allantoin (R03925, EC 5.1.99.3). Catalysed by allantoin racemase: GcLGCM259_2863.
  1,3,7-Trimethyluric acid <=> 3,6,8-Trimethylallantoin. 1,3,7-Trimethyluric acid + Oxygen + 2 H2O <=> 3,6,8-Trimethylallantoin + CO2 + Hydrogen peroxide (R07981, EC 1.7.3.3). Catalysed by urate oxidase: GcLGCM259_2798.
  Acrylic acid <=> Acrylamide. Acrylic acid + Ammonia <=> Acrylamide + H2O (R05551, EC 3.5.1.4). Catalysed by amidase: aam (GcLGCM259_0059).
  3'-Phosphoadenylyl sulfate <=> Adenylyl sulfate. 3'-Phosphoadenylyl sulfate + H2O <=> Adenylyl sulfate + Orthophosphate (R00508, EC 3.1.3.7). Catalysed by 3'(2'), 5'-bisphosphate nucleotidase: GcLGCM259_1186.
  O-Succinyl-L-homoserine + Hydrogen sulfide <=> L-Homocysteine + Succinate (R01288, EC 2.5.1.48). Catalysed by cystathionine gamma-synthase: GcLGCM259_0412, metB (GcLGCM259_0543), GcLGCM259_2138.
  Hydrogen sulfide <=> Polysulfide. n Hydrogen sulfide + n Quinone <=> Polysulfide + n Hydroquinone (R10152, EC 1.8.5.4). Catalysed by sulfide:quinone oxidoreductase: GcLGCM259_2504.
  3-Oxoadipate <=> 3-Oxoadipyl-CoA. Succinyl-CoA + 3-Oxoadipate <=> Succinate + 3-Oxoadipyl-CoA (R02990, EC 2.8.3.6). Catalysed by 3-oxoadipate CoA-transferase, alpha subunit: pcaI (GcLGCM259_0345); 3-oxoadipate CoA-transferase, beta subunit: pcaJ (GcLGCM259_0346).
  Thiosulfate <=> Sulfite. Thiosulfate + Cyanide ion <=> Sulfite + Thiocyanate (R01931, EC 2.8.1.1). Catalysed by thiosulfate/3-mercaptopyruvate sulfurtransferase: GcLGCM259_1022, GcLGCM259_1751.
  D-Glucose 1-phosphate <=> UDP-glucose. UTP + D-Glucose 1-phosphate <=> Diphosphate + UDP-glucose (R00289, EC 2.7.7.9). Catalysed by UTP--glucose-1-phosphate uridylyltransferase: galU (GcLGCM259_1231).
  UDP-glucose <=> UDP-glucuronate. UDP-glucose + H2O + 2 NAD+ <=> UDP-glucuronate + 2 NADH + 2 H+ (R00286, EC 1.1.1.22). Catalysed by UDPglucose 6-dehydrogenase: tuaD (GcLGCM259_2046).
  O-Phospho-L-serine <=> L-Serine. O-Phospho-L-serine + H2O <=> L-Serine + Orthophosphate (R00582, EC 3.1.3.3). Catalysed by phosphoserine phosphatase: serB (GcLGCM259_1379).
  Ethanol <=> Acetaldehyde. Ethanol + NAD+ <=> Acetaldehyde + NADH + H+ (R00754, EC 1.1.1.1). Catalysed by alcohol dehydrogenase, propanol-preferring: GcLGCM259_0131.
  D-Fructose 1-phosphate <=> Glycerone phosphate. D-Fructose 1-phosphate <=> Glycerone phosphate + D-Glyceraldehyde (R02568, EC 4.1.2.13). Catalysed by fructose-bisphosphate aldolase, class II: fba, GcLGCM259_0707.
  beta-D-Glucose <=> beta-D-Glucose 6-phosphate. ATP + beta-D-Glucose <=> ADP + beta-D-Glucose 6-phosphate (R01600, EC 2.7.1.2). Catalysed by glucokinase: GcLGCM259_0705, GcLGCM259_0838.
  beta-D-Glucose <=> beta-D-Glucose 6-phosphate. Polyphosphate + beta-D-Glucose <=> Polyphosphate + beta-D-Glucose 6-phosphate (R02187, EC 2.7.1.63). Catalysed by polyphosphate glucokinase: ppgK (GcLGCM259_1830).
  alpha-D-Glucose <=> alpha-D-Glucose 6-phosphate. ATP + alpha-D-Glucose <=> ADP + alpha-D-Glucose 6-phosphate (R01786, EC 2.7.1.2). Catalysed by glucokinase: GcLGCM259_0705, GcLGCM259_0838.
  alpha-D-Glucose <=> alpha-D-Glucose 6-phosphate. Polyphosphate + alpha-D-Glucose <=> Polyphosphate + alpha-D-Glucose 6-phosphate (R02189, EC 2.7.1.63). Catalysed by polyphosphate glucokinase: ppgK.
  D-Glucose 1-phosphate <=> alpha-D-Glucose 6-phosphate (R00959, EC 5.4.2.2). Catalysed by phosphoglucomutase: pgm (GcLGCM259_0056).
  L-Homoserine <=> O-Phospho-L-homoserine. ATP + L-Homoserine <=> ADP + O-Phospho-L-homoserine (R01771, EC 2.7.1.39). Catalysed by homoserine kinase: thrB (GcLGCM259_1035).
  O-Phospho-L-homoserine <=> L-Threonine. O-Phospho-L-homoserine + H2O <=> L-Threonine + Orthophosphate (R01466, EC 4.2.3.1). Catalysed by threonine synthase: GcLGCM259_1034.
  L-Threonine <=> Glycine. L-Threonine <=> Glycine + Acetaldehyde (R00751, EC 4.1.2.48). Catalysed by threonine aldolase: GcLGCM259_1758.
  L-Homoserine <=> L-Aspartate 4-semialdehyde. L-Homoserine + NAD+ <=> L-Aspartate 4-semialdehyde + NADH + H+ (R01773, EC 1.1.1.3). Catalysed by homoserine dehydrogenase: hom (GcLGCM259_1033).
  L-Homoserine <=> L-Aspartate 4-semialdehyde. L-Homoserine + NADP+ <=> L-Aspartate 4-semialdehyde + NADPH + H+ (R01775, EC 1.1.1.3). Catalysed by homoserine dehydrogenase: hom.
  L-Homoserine <=> O-Succinyl-L-homoserine. Succinyl-CoA + L-Homoserine <=> CoA + O-Succinyl-L-homoserine (R01777, EC 2.3.1.46). Catalysed by homoserine O-acetyltransferase/O-succinyltransferase: metXA (GcLGCM259_0716).
  N-Succinyl-LL-2,6-diaminoheptanedioate <=> LL-2,6-Diaminoheptanedioate. N-Succinyl-LL-2,6-diaminoheptanedioate + H2O <=> Succinate + LL-2,6-Diaminoheptanedioate (R02734, EC 3.5.1.18). Catalysed by succinyl-diaminopimelate desuccinylase: GcLGCM259_1944.
  LL-2,6-Diaminoheptanedioate <=> meso-2,6-Diaminoheptanedioate (R02735, EC 5.1.1.7). Catalysed by diaminopimelate epimerase: dapF (GcLGCM259_0889).
  meso-2,6-Diaminoheptanedioate <=> L-Lysine. meso-2,6-Diaminoheptanedioate <=> L-Lysine + CO2 (R00451, EC 4.1.1.20). Catalysed by diaminopimelate decarboxylase: lysA (GcLGCM259_1032).
  D-Fructose <=> D-Fructose 1-phosphate. Protein N(pi)-phospho-L-histidine + D-Fructose <=> Protein histidine + D-Fructose 1-phosphate (R03232, EC 2.7.1.202). Catalysed by fructose PTS system EIIBC or EIIC component: fruA (GcLGCM259_0209).
  2-Carboxy-2,5-dihydro-5-oxofuran-2-acetate <=> 3-Carboxy-cis,cis-muconate (R03307, EC 5.5.1.2). Catalysed by 3-carboxy-cis,cis-muconate cycloisomerase: pcaB (GcLGCM259_0338).
  2-Carboxy-2,5-dihydro-5-oxofuran-2-acetate <=> 2-Oxo-2,3-dihydrofuran-5-acetate. 2-Carboxy-2,5-dihydro-5-oxofuran-2-acetate <=> 2-Oxo-2,3-dihydrofuran-5-acetate + CO2 (R03470, EC 4.1.1.44). Catalysed by 4-carboxymuconolactone decarboxylase: GcLGCM259_0336.
  D-Allose 6-phosphate <=> D-Allulose 6-phosphate (R09030, EC 5.3.1.6). Catalysed by ribose 5-phosphate isomerase B: rpiB.
  7-Methyl-3-oxo-6-octenoyl-CoA <=> 5-Methylhex-4-enoyl-CoA + Acetyl-CoA. 7-Methyl-3-oxo-6-octenoyl-CoA + CoA <=> 5-Methylhex-4-enoyl-CoA + Acetyl-CoA (R08091, EC 2.3.1.16). Catalysed by acetyl-CoA acyltransferase: GcLGCM259_1761.
  5-Methyl-3-oxo-4-hexenoyl-CoA <=> 3-Methylcrotonyl-CoA. 5-Methyl-3-oxo-4-hexenoyl-CoA + CoA <=> 3-Methylcrotonyl-CoA + Acetyl-CoA (R08095, EC 2.3.1.16). Catalysed by acetyl-CoA acyltransferase: GcLGCM259_1761.
  O-Phospho-L-serine <=> 3-Phosphonooxypyruvate. O-Phospho-L-serine + 2-Oxoglutarate <=> 3-Phosphonooxypyruvate + L-Glutamate (R04173, EC 2.6.1.52). Catalysed by phosphoserine aminotransferase: serC (GcLGCM259_0464).
  2,3,4,5-Tetrahydrodipicolinate <=> (2S,4S)-4-Hydroxy-2,3,4,5-tetrahydrodipicolinate. 2,3,4,5-Tetrahydrodipicolinate + NAD+ + H2O <=> (2S,4S)-4-Hydroxy-2,3,4,5-tetrahydrodipicolinate + NADH + H+ (R04198, EC 1.17.1.8). Catalysed by 4-hydroxy-tetrahydrodipicolinate reductase: dapB (GcLGCM259_0874).
  2,3,4,5-Tetrahydrodipicolinate <=> (2S,4S)-4-Hydroxy-2,3,4,5-tetrahydrodipicolinate. 2,3,4,5-Tetrahydrodipicolinate + NADP+ + H2O <=> (2S,4S)-4-Hydroxy-2,3,4,5-tetrahydrodipicolinate + NADPH + H+ (R04199, EC 1.17.1.8). Catalysed by 4-hydroxy-tetrahydrodipicolinate reductase: dapB.
  Protoanemonin <=> cis-Acetylacrylate. Protoanemonin + H2O <=> cis-Acetylacrylate (R05510, EC 3.1.1.45). Catalysed by carboxymethylenebutenolidase: clcD (GcLGCM259_0039).
  2,3,4,5-Tetrahydrodipicolinate <=> N-Succinyl-2-L-amino-6-oxoheptanedioate. Succinyl-CoA + 2,3,4,5-Tetrahydrodipicolinate + H2O <=> CoA + N-Succinyl-2-L-amino-6-oxoheptanedioate (R04365, EC 2.3.1.117). Catalysed by 2,3,4,5-tetrahydropyridine-2,6-dicarboxylate N-succinyltransferase: dapD (GcLGCM259_1945).
  N-Succinyl-LL-2,6-diaminoheptanedioate <=> N-Succinyl-2-L-amino-6-oxoheptanedioate. N-Succinyl-LL-2,6-diaminoheptanedioate + 2-Oxoglutarate <=> N-Succinyl-2-L-amino-6-oxoheptanedioate + L-Glutamate (R04475, EC 2.6.1.17). Catalysed by acetylornithine/N-succinyldiaminopimelate aminotransferase: argD (GcLGCM259_0929); N-succinyldiaminopimelate aminotransferase: GcLGCM259_1229.
  cis-4-Carboxymethylenebut-2-en-4-olide <=> 2-Maleylacetate. cis-4-Carboxymethylenebut-2-en-4-olide + H2O <=> 2-Maleylacetate (R03893, EC 3.1.1.45). Catalysed by carboxymethylenebutenolidase: clcD.
  3-Sulfocatechol <=> 2-Hydroxymuconate. 3-Sulfocatechol + Oxygen + H2O <=> 2-Hydroxymuconate + Sulfite (R07795, EC 1.13.11.2). Catalysed by catechol 2,3-dioxygenase: GcLGCM259_1270.
  Chloroacetaldehyde <=> Chloroacetic acid. Chloroacetaldehyde + NAD+ + H2O <=> Chloroacetic acid + NADH + H+ (R05286, EC 1.2.1.3). Catalysed by aldehyde dehydrogenase (NAD+): alkH, GcLGCM259_0579.
  trans-3-Chloro-2-propene-1-ol <=> trans-3-Chloroallyl aldehyde. trans-3-Chloro-2-propene-1-ol + NAD+ <=> trans-3-Chloroallyl aldehyde + NADH + H+ (R05233, EC 1.1.1.1). Catalysed by alcohol dehydrogenase, propanol-preferring: GcLGCM259_0131.
  trans-3-Chloroallyl aldehyde <=> trans-3-Chloroacrylic acid. trans-3-Chloroallyl aldehyde + H2O <=> trans-3-Chloroacrylic acid + 2 H+ (R05237, EC 1.2.1.3). Catalysed by aldehyde dehydrogenase (NAD+): alkH, GcLGCM259_0579.
  cis-3-Chloro-2-propene-1-ol <=> cis-3-Chloroallyl aldehyde. cis-3-Chloro-2-propene-1-ol + NAD+ <=> cis-3-Chloroallyl aldehyde + NADH + H+ (R05234, EC 1.1.1.1). Catalysed by alcohol dehydrogenase, propanol-preferring: GcLGCM259_0131.
  cis-3-Chloroallyl aldehyde <=> cis-3-Chloroacrylic acid. cis-3-Chloroallyl aldehyde + H2O <=> cis-3-Chloroacrylic acid + 2 H+ (R05238, EC 1.2.1.3). Catalysed by aldehyde dehydrogenase (NAD+): alkH, GcLGCM259_0579.
  3-Vinylcatechol <=> 2-Hydroxy-6-oxoocta-2,4,7-trienoate. 3-Vinylcatechol + Oxygen <=> 2-Hydroxy-6-oxoocta-2,4,7-trienoate (R05404, EC 1.13.11.2). Catalysed by catechol 2,3-dioxygenase: GcLGCM259_1270.
  Benzoylacetyl-CoA <=> Benzoyl-CoA. Benzoylacetyl-CoA + CoA <=> Benzoyl-CoA + Acetyl-CoA (R05506, EC 2.3.1.16). Catalysed by acetyl-CoA acyltransferase: GcLGCM259_1761.
  Phenylpropanoate <=> cis-3-(Carboxy-ethyl)-3,5-cyclo-hexadiene-1,2-diol. Phenylpropanoate + Oxygen + NADH + H+ <=> cis-3-(Carboxy-ethyl)-3,5-cyclo-hexadiene-1,2-diol + NAD+ (R06782, EC 1.14.12.19). Catalysed by 3-phenylpropionate/trans-cinnamate dioxygenase ferredoxin reductase component: GcLGCM259_2415, GcLGCM259_2762; 3-phenylpropionate/trans-cinnamate dioxygenase ferredoxin component: GcLGCM259_2416.
  4-Chlorocatechol <=> 5-Chloro-2-hydroxymuconic semialdehyde. 4-Chlorocatechol + Oxygen <=> 5-Chloro-2-hydroxymuconic semialdehyde (R05406, EC 1.13.11.2). Catalysed by catechol 2,3-dioxygenase: GcLGCM259_1270.
  cis-2-Chloro-4-carboxymethylenebut-2-en-1,4-olide <=> 2-Chloromaleylacetate. cis-2-Chloro-4-carboxymethylenebut-2-en-1,4-olide + H2O <=> 2-Chloromaleylacetate (R05511, EC 3.1.1.45). Catalysed by carboxymethylenebutenolidase: clcD.
  trans-4-Carboxymethylenebut-2-en-4-olide <=> 2-Maleylacetate. trans-4-Carboxymethylenebut-2-en-4-olide + H2O <=> 2-Maleylacetate (R06838, EC 3.1.1.45). Catalysed by carboxymethylenebutenolidase: clcD.
  Trimethylamine N-oxide <=> Trimethylamine. Trimethylamine + NADPH + H+ + Oxygen <=> Trimethylamine N-oxide + NADP+ + H2O (R05623, EC 1.14.13.148). Catalysed by trimethylamine monooxygenase: GcLGCM259_1571.
  2,5-Dichloro-carboxymethylenebut-2-en-4-olide <=> 2,5-Dichloro-4-oxohex-2-enedioate. 2,5-Dichloro-carboxymethylenebut-2-en-4-olide + H2O <=> 2,5-Dichloro-4-oxohex-2-enedioate (R06835, EC 3.1.1.45). Catalysed by carboxymethylenebutenolidase: clcD.
  1-Hydroxymethylnaphthalene <=> 1-Naphthaldehyde. 1-Hydroxymethylnaphthalene + NAD+ <=> 1-Naphthaldehyde + NADH + H+ (R06917, EC 1.1.1.1). Catalysed by alcohol dehydrogenase, propanol-preferring: GcLGCM259_0131.
  (2-Naphthyl)methanol <=> 2-Naphthaldehyde. (2-Naphthyl)methanol + NAD+ <=> 2-Naphthaldehyde + NADH + H+ (R06927, EC 1.1.1.1). Catalysed by alcohol dehydrogenase, propanol-preferring: GcLGCM259_0131.
  2-Phenylacetamide <=> Phenylacetic acid. 2-Phenylacetamide + H2O <=> Phenylacetic acid + Ammonia (R02540, EC 3.5.1.4). Catalysed by amidase: aam.
  Benzamide <=> Benzoate. Benzamide + H2O <=> Benzoate + Ammonia (R05590, EC 3.5.1.4). Catalysed by amidase: aam.
  Links (R)-(+)-Citronellal and Citronellate. (R)-(+)-Citronellal + NAD+ + H2O <=> Citronellate + NADH + H+ (R08087, EC 1.2.1.-). Catalysed by citronellol/citronellal dehydrogenase: GcLGCM259_0676.
  Links (S)-(-)-Citronellal and Citronellate. (S)-(-)-Citronellal + NAD+ + H2O <=> Citronellate + NADH + H+ (R08096, EC 1.2.1.-). Catalysed by citronellol/citronellal dehydrogenase: GcLGCM259_0676.
  5-Fluoromuconolactone <=> 2-Maleylacetate. 5-Fluoromuconolactone + H2O <=> 2-Maleylacetate + Hydrofluoric acid (R08120, EC 3.1.1.45). Catalysed by carboxymethylenebutenolidase: clcD.
  4-Fluoromuconolactone <=> 2-Maleylacetate. 4-Fluoromuconolactone + H2O <=> 2-Maleylacetate + Hydrofluoric acid (R08121, EC 3.1.1.45). Catalysed by carboxymethylenebutenolidase: clcD.
  2,3,5-Trichlorodienelactone <=> 2,3,5-Trichloromaleylacetate. 2,3,5-Trichlorodienelactone + H2O <=> 2,3,5-Trichloromaleylacetate (R09136, EC 3.1.1.45). Catalysed by carboxymethylenebutenolidase: clcD.
  3-Chloro-2-methyldienelactone <=> 3-Chloro-2-methylmaleylacetate. 3-Chloro-2-methyldienelactone + H2O <=> 3-Chloro-2-methylmaleylacetate (R09220, EC 3.1.1.45). Catalysed by carboxymethylenebutenolidase: clcD.
  2-Chloro-5-methyl-cis-dienelactone <=> 2-Chloro-5-methylmaleylacetate. 2-Chloro-5-methyl-cis-dienelactone + H2O <=> 2-Chloro-5-methylmaleylacetate (R09222, EC 3.1.1.45). Catalysed by carboxymethylenebutenolidase: clcD.
  Links beta-Citronellol and (R)-(+)-Citronellal. beta-Citronellol + NAD+ <=> (R)-(+)-Citronellal + NADH + H+ (R10125, EC 1.1.1.-). Catalysed by citronellol/citronellal dehydrogenase: GcLGCM259_0676.
  Links (-)-Citronellol and (S)-(-)-Citronellal. (-)-Citronellol + NAD+ <=> (S)-(-)-Citronellal + NADH + H+ (R10126, EC 1.1.1.-). Catalysed by citronellol/citronellal dehydrogenase: GcLGCM259_0676.
  Methanesulfonic acid <=> Sulfite. Methanesulfonic acid + Reduced FMN + Oxygen <=> FMN + Sulfite + H2O + Formaldehyde (R10206, EC 1.14.14.34, 1.14.14.5). Catalysed by FMN reductase: GcLGCM259_0519.
  2-Aminoethylphosphonate <=> Phosphonoacetaldehyde. 2-Aminoethylphosphonate + Oxygen + H2O <=> Phosphonoacetaldehyde + Ammonia + Hydrogen peroxide (R13389, EC 1.5.3.27). Catalysed by 2-(methylaminoethyl)phosphonate oxidase: GcLGCM259_2850.
  3,24-Dioxocholest-4-en-26-oyl-CoA <=> 3-Oxochol-4-en-24-oyl-CoA. 3,24-Dioxocholest-4-en-26-oyl-CoA + CoA <=> 3-Oxochol-4-en-24-oyl-CoA + Propanoyl-CoA (R13467, EC 2.3.1.16). Catalysed by acetyl-CoA acyltransferase: GcLGCM259_1761.
  3,22-Dioxochol-4-en-24-oyl-CoA <=> 3-Oxopregnene-20-carboxyl-CoA. 3,22-Dioxochol-4-en-24-oyl-CoA + CoA <=> 3-Oxopregnene-20-carboxyl-CoA + Acetyl-CoA (R13471, EC 2.3.1.16). Catalysed by acetyl-CoA acyltransferase: GcLGCM259_1761.
  (2E)-3-[(3aS,4S,5R,7aS)-5-Hydroxy-7a-methyl-1-oxooctahydro-1H-inden-4-yl]prop-2-enoyl-CoA <=> 3-[(3aS,4S,5R,7aS)-5-Hydroxy-7a-methyl-1-oxooctahydro-1H-inden-4-yl]-3-hydroxypropanoyl-CoA. (2E)-3-[(3aS,4S,5R,7aS)-5-Hydroxy-7a-methyl-1-oxooctahydro-1H-inden-4-yl]prop-2-enoyl-CoA + H2O <=> 3-[(3aS,4S,5R,7aS)-5-Hydroxy-7a-methyl-1-oxooctahydro-1H-inden-4-yl]-3-hydroxypropanoyl-CoA (R13477, EC 4.2.1.-). Catalysed by enoyl-CoA hydratase: GcLGCM259_2625.
  3-[(3aS,4S,5R,7aS)-5-Hydroxy-7a-methyl-1-oxooctahydro-1H-inden-4-yl]-3-oxopropanoyl-CoA <=> (3aS,4S,5R,7aS)-5-Hydroxy-7a-methyl-1-oxooctahydro-1H-indene-4-carboxyl-CoA + Acetyl-CoA. 3-[(3aS,4S,5R,7aS)-5-Hydroxy-7a-methyl-1-oxooctahydro-1H-inden-4-yl]-3-oxopropanoyl-CoA + CoA <=> (3aS,4S,5R,7aS)-5-Hydroxy-7a-methyl-1-oxooctahydro-1H-indene-4-carboxyl-CoA + Acetyl-CoA (R13479, EC 2.3.1.16). Catalysed by acetyl-CoA acyltransferase: GcLGCM259_1761.
  9-Carboxy-6-methyl-3,7-dioxononanoyl-CoA <=> 7-Carboxy-4-methyl-5-oxoheptanoyl-CoA. 9-Carboxy-6-methyl-3,7-dioxononanoyl-CoA + CoA <=> 7-Carboxy-4-methyl-5-oxoheptanoyl-CoA + Acetyl-CoA (R13483, EC 2.3.1.16). Catalysed by acetyl-CoA acyltransferase: GcLGCM259_1761.

[Modules complete in this genome]
  Pentose phosphate pathway (Pentose phosphate cycle) (M00004)
  Pentose phosphate pathway, oxidative phase, glucose-6P => ribulose-5P (M00006)
  Pentose phosphate pathway, non-oxidative phase, fructose-6P => ribose-5P (M00007)
